Escherichia_16 (cgj-tang/MAMBO_MCMC_run): Folate biosynthesis
Organism: Escherichia coli 83972
15 reactions and 12 genes.
The model file names no subsystems; reactions are grouped by the subsystem or pathway that their identifiers have in BiGG, VMH, KEGG or MetaCyc, so a group may be only a fragment of its pathway.

1. 5 6 7 8 tetrahydrobiopterin NAD oxidoreductase, EC 1.5.1.34, 1.6.99.7
   NADH + H+ + Dihydrobiopterin ⇌ NAD + Tetrahydrobiopterin  (cytosol_0)
   Genes: fig|525281.3.peg.2361

2. 5 6 7 8 tetrahydrobiopterin NADP oxidoreductase, EC 1.5.1.34
   NADPH + H+ + Dihydrobiopterin ⇌ NADP + Tetrahydrobiopterin  (cytosol_0)
   Genes: fig|525281.3.peg.2361

3. chorismate:L-glutamine aminotransferase, EC 2.6.1.85
   L-Glutamine + Chorismate ⇌ L-Glutamate + ADC  (cytosol_0)
   Genes: (fig|525281.3.peg.2791) or (fig|525281.3.peg.161) or (fig|525281.3.peg.686)

4. 7,8-dihydropteroate:L-glutamate ligase (ADP-forming), EC 6.3.2.12, 6.3.2.17
   ATP + L-Glutamate + Dihydropteroate → ADP + Phosphate + H+ + Dihydrofolate  (cytosol_0)
   Genes: (fig|525281.3.peg.4123) and (fig|525281.3.peg.4123)

5. Tetrahydrofolate:L-glutamate gamma-ligase (ADP-forming), EC 6.3.2.17
   ATP + L-Glutamate + Tetrahydrofolate → ADP + Phosphate + H+ + THF-L-glutamate  (cytosol_0)
   Genes: (fig|525281.3.peg.4123) and (fig|525281.3.peg.4123)

6. 4-amino-4-deoxychorismate pyruvate-lyase, EC 4.1.3.38
   ADC → Pyruvate + H+ + ABEE  (cytosol_0)
   Genes: fig|525281.3.peg.380

7. 2 amino 4 hydroxy 6 hydroxymethyl 7 8 dihydropteridine diphosphate 4 aminobenzoate 2 amino 4 hydroxydihydropteridine 6 methenyltransferase, EC 2.5.1.15
   ABEE + 2-Amino-4-hydroxy-6-hydroxymethyl-7-8-dihydropteridinediphosphate → PPi + H+ + Dihydropteroate  (cytosol_0)
   Genes: fig|525281.3.peg.3699

8. 2 amino 4 hydroxy 6 hydroxymethyl 7 8 dihydropteridine 4 aminobenzoate 2 amino 4 hydroxydihydropteridine 6 methenyltransferase, EC 2.5.1.15
   ABEE + 6-hydroxymethyl dihydropterin ⇌ H2O + Dihydropteroate  (cytosol_0)
   Genes: fig|525281.3.peg.3699

9. GTP 8 9 hydrolase, EC 3.5.4.16
   H2O + GTP → Formamidopyrimidine nucleoside triphosphate  (cytosol_0)
   Genes: (fig|525281.3.peg.3957) or (fig|525281.3.peg.3167)

10. formamidopyrimidine nucleoside triphosphate amidohydrolase, EC 3.5.4.16
   H2O + Formamidopyrimidine nucleoside triphosphate ⇌ Formate + H+ + 2,5-Diaminopyrimidine nucleoside triphosphate  (cytosol_0)
   Genes: (fig|525281.3.peg.3957) or (fig|525281.3.peg.3167)

11. 2 5 Diaminopyrimidine nucleoside triphosphate mutase, EC 3.5.4.16
   2,5-Diaminopyrimidine nucleoside triphosphate ⇌ 2,5-Diamino-6-(5'-triphosphoryl-3',4'-trihydroxy-2'-oxopentyl)- amino-4-oxopyrimidine  (cytosol_0)
   Genes: (fig|525281.3.peg.3957) or (fig|525281.3.peg.3167)

12. 2 Amino 4 hydroxy 6 erythro 1 2 3 trihydroxypropyl dihydropteridine triphosphate hydrolase, EC 3.5.4.16
   2,5-Diamino-6-(5'-triphosphoryl-3',4'-trihydroxy-2'-oxopentyl)- amino-4-oxopyrimidine → H2O + 7,8-Dihydroneopterin 3'-triphosphate  (cytosol_0)
   Genes: (fig|525281.3.peg.3957) or (fig|525281.3.peg.3167)

13. 2 Amino 4 hydroxy 6 erythro 1 2 3 trihydroxypropyl dihydropteridine triphosphate phosphohydrolase alkaline optimum, EC 3.1.3.1
   3 H2O + 7,8-Dihydroneopterin 3'-triphosphate → 3 Phosphate + 3 H+ + Dihydroneopterin  (cytosol_0)
   Genes: fig|525281.3.peg.2529

14. 2 amino 4 hydroxy 6 D erythro 1 2 3 trihydroxypropyl 7 8 dihydropteridine glycolaldehyde lyase, EC 4.1.2.25
   Dihydroneopterin ⇌ Glycolaldehyde + 6-hydroxymethyl dihydropterin  (cytosol_0)
   Genes: fig|525281.3.peg.3588

15. ATP 2 amino 4 hydroxy 6 hydroxymethyl 7 8 dihydropteridine 6 pyrophosphotransferase, EC 2.7.6.3
   ATP + 6-hydroxymethyl dihydropterin ⇌ AMP + H+ + 2-Amino-4-hydroxy-6-hydroxymethyl-7-8-dihydropteridinediphosphate  (cytosol_0)
   Genes: fig|525281.3.peg.1120